glycolysis III (from glucose) in Akkermansia muciniphila
Subsystem of Generated by homology with MetaCyc database (JunGeng/Microbiota-D3), a genome-scale metabolic model of Akkermansia muciniphila. It holds 10 reactions and 13 genes.

1. glucokinase;alpha-D-glucopyranose 6-kinase;ATP:D-glucose 6-phosphotransferase;hexokinase, EC 2.7.1.1, 2.7.1.2
   ATP + D-Glucose -> ADP + D-glucose-6-phosphate + H+  (system)
   Genes: GOZ73_RS00565 [WP_012419157.1] or WP_012420135.1
   Rhea 17825; KEGG R01786, R00299

2. phosphohexose isomerase;phosphoglucose isomerase;glucose-6-phosphate isomerase;Glucose-6-phosphate isomerase;glucose 6-phosphate isomerase, EC 5.3.1.9
   D-glucose-6-phosphate <-> beta-D-fructofuranose 6-phosphate  (system)
   Genes: WP_012421002.1
   Rhea 11819; KEGG R00771

3. 6-phosphofructokinase;6-phosphofructose kinase, EC 2.7.1.11
   ATP + beta-D-fructofuranose 6-phosphate -> ADP + beta-D-fructose 1,6-bisphosphate + H+  (system)
   Genes: WP_012419269.1 or GOZ73_RS08060 [WP_012420518.1]
   Rhea 16110; KEGG R00756

4. fructose-bisphosphate aldolase;fructose-1,6-bisphosphate aldolase;D-fructose-1,6-bisphosphate D-glyceraldehyde-3-phosphate-lyase (glycerone-phosphate-forming);fructose bisphosphate aldolase;D-fructose 1,6-bisphosphate aldolase, EC 4.1.2.13
   beta-D-fructose 1,6-bisphosphate <-> glycerone phosphate + D-glyceraldehyde 3-phosphate  (system)
   Genes: fbaA [WP_012419773.1]
   Rhea 14732; KEGG R01068

5. triose phosphate isomerase;D-glyceraldehyde-3-phosphate aldose-ketose-isomerase;triosephosphate isomerase;triose-phosphate isomerase, EC 5.3.1.1
   D-glyceraldehyde 3-phosphate <-> glycerone phosphate  (system)
   Genes: WP_012419614.1 or WP_012420456.1
   Rhea 18588; KEGG R01015

6. glyceraldehyde-3-phosphate dehydrogenase;NAD-dependent glyceraldehyde-3-phosphate dehydrogenase;NAD+-dependent glyceraldehyde-3-phosphate dehydrogenase;glyceraldehyde 3-phosphate dehydrogenase, EC 1.2.1.12
   D-glyceraldehyde 3-phosphate + NAD+ + phosphate <-> 3-phospho-D-glyceroyl-phosphate + NADH + H+  (system)
   Genes: gap [WP_012420455.1]
   Rhea 10303; KEGG R01061

7. phosphoglycerate kinase;3-phosphoglycerate kinase, EC 2.7.2.3
   ATP + 3-phospho-D-glycerate <-> ADP + 3-phospho-D-glyceroyl-phosphate  (system)
   Genes: WP_012420456.1
   Rhea 14804; KEGG R01512

8. 2,3-bisphosphoglycerate-independent phosphoglycerate mutase;2,3-bisphosphoglycerate-dependent phosphoglycerate mutase;cofactor-independent phosphoglycerate mutase, EC 5.4.2.12
   2-phospho-D-glycerate <-> 3-phospho-D-glycerate  (system)
   Genes: WP_012419366.1
   Rhea 15904; KEGG R01518

9. enolase;phosphoglycerate enolase;phosphopyruvate hydratase, EC 4.2.1.11
   2-phospho-D-glycerate <-> phosphoenolpyruvate + H2O  (system)
   Genes: WP_042448795.1 or WP_042448954.1
   Rhea 10167; KEGG R00658

10. pyruvate kinase, EC 2.7.1.40
   ADP + phosphoenolpyruvate + H+ -> ATP + pyruvate  (system)
   Genes: pyk [WP_012419484.1]
   Rhea 18157; KEGG R00200

Genes: GOZ73_RS00565, WP_012420135.1, gap, fbaA, WP_012419269.1, GOZ73_RS08060, WP_012419366.1, WP_042448795.1, WP_042448954.1, WP_012419614.1, WP_012420456.1, WP_012421002.1, pyk